Drug metabolism - cytochrome P450 in Gardnerella vaginalis
Subsystem of 2702.167 (emmamglass/bacterialvaginosis_interactions), a genome-scale metabolic model of Gardnerella vaginalis. It holds 4 reactions and 2 genes.
The model file names no subsystems; reactions are grouped by the subsystem or pathway that their identifiers have in BiGG, VMH, KEGG or MetaCyc, so a group may be only a fragment of its pathway.
Identifiers like gvg:HMPREF0421_20841 are KEGG genes, often of other species, which seem to stand in for this genome's matching genes.

- 2-Phenyl-1,3-propanediol monocarbamate + NAD ⇌ 3-Carbamoyl-2-phenylpropionaldehyde + NADH + H+ in the cytosol. 2-phenyl-1,3-propanediol monocarbamate:NAD+ oxidoreductase (EC 1.1.1.1), encoded by gvg:HMPREF0421_20841.
- 4-Hydroxy-5-phenyltetrahydro-1,3-oxazin-2-one + NAD → 5-Phenyl-1,3-oxazinane-2,4-dione + NADH + H+ in the cytosol. 4-hydroxy-5-phenyltetrahydro-1,3-oxazin-2-one:NAD+ oxidoreductase (EC 1.1.1.1), encoded by gvg:HMPREF0421_20841.
- Aldophosphamide + NADH + H+ ⇌ Alcophosphamide + NAD in the cytosol. alcophosphamide:NAD+ oxidoreductase (EC 1.1.1.1), encoded by gvg:HMPREF0421_20841.
- GSH + Aldophosphamide ⇌ 4-Glutathionyl cyclophosphamide + H2O in the cytosol. 4-Glutathionyl Cyclophosphamide Hydrolase (EC 2.5.1.18), encoded by abs:AZOBR_p1130155.

Genes: gvg:HMPREF0421_20841, abs:AZOBR_p1130155